Pathway: Fatty acid metabolism - Micromonospora sp. SH-82
KEGG pathway micn01212
Organism: Micromonospora sp. SH-82 (Prokaryotes > Bacteria > Actinomycetota > Micromonospora)
Genes are placed on KEGG's reference pathway by orthology. The organism may not use every step.
Only part of this genome's gene assignments is listed here.
Class: Pathway map

## Reactions
  Acetyl-[acyl-carrier protein] + Malonyl-[acyl-carrier protein] => Acetoacetyl-[acp]. Acetyl-[acyl-carrier protein] + Malonyl-[acyl-carrier protein] <=> Acetoacetyl-[acp] + CO2 + Acyl-carrier protein (R04355, EC 2.3.1.179). Catalysed by 3-oxoacyl-[acyl-carrier-protein] synthase II: fabF (WHN02_25325).
  Acetoacetyl-[acp] => (3R)-3-Hydroxybutanoyl-[acyl-carrier protein]. (3R)-3-Hydroxybutanoyl-[acyl-carrier protein] + NADP+ <=> Acetoacetyl-[acp] + NADPH + H+ (R04533, EC 1.1.1.100). Catalysed by 3-oxoacyl-[acyl-carrier protein] reductase: WHN02_12775, fabG (WHN02_21080).
  Butyryl-[acp] + Malonyl-[acyl-carrier protein] => 3-Oxohexanoyl-[acp]. Butyryl-[acp] + Malonyl-[acyl-carrier protein] <=> 3-Oxohexanoyl-[acp] + CO2 + Acyl-carrier protein (R04952, EC 2.3.1.179). Catalysed by 3-oxoacyl-[acyl-carrier-protein] synthase II: fabF.
  3-Oxohexanoyl-[acp] => (3R)-3-Hydroxyhexanoyl-[acyl-carrier protein]. (3R)-3-Hydroxyhexanoyl-[acyl-carrier protein] + NADP+ <=> 3-Oxohexanoyl-[acp] + NADPH + H+ (R04953, EC 1.1.1.100). Catalysed by 3-oxoacyl-[acyl-carrier protein] reductase: WHN02_12775, fabG.
  Hexanoyl-[acp] + Malonyl-[acyl-carrier protein] => 3-Oxooctanoyl-[acp]. Hexanoyl-[acp] + Malonyl-[acyl-carrier protein] <=> 3-Oxooctanoyl-[acp] + CO2 + Acyl-carrier protein (R04957, EC 2.3.1.179). Catalysed by 3-oxoacyl-[acyl-carrier-protein] synthase II: fabF.
  3-Oxooctanoyl-[acp] => (3R)-3-Hydroxyoctanoyl-[acyl-carrier protein]. (3R)-3-Hydroxyoctanoyl-[acyl-carrier protein] + NADP+ <=> 3-Oxooctanoyl-[acp] + NADPH + H+ (R04536, EC 1.1.1.100). Catalysed by 3-oxoacyl-[acyl-carrier protein] reductase: WHN02_12775, fabG.
  Octanoyl-[acp] + Malonyl-[acyl-carrier protein] => 3-Oxodecanoyl-[acp]. Octanoyl-[acp] + Malonyl-[acyl-carrier protein] <=> 3-Oxodecanoyl-[acp] + CO2 + Acyl-carrier protein (R04960, EC 2.3.1.179). Catalysed by 3-oxoacyl-[acyl-carrier-protein] synthase II: fabF.
  3-Oxodecanoyl-[acp] => (3R)-3-Hydroxydecanoyl-[acyl-carrier protein]. (3R)-3-Hydroxydecanoyl-[acyl-carrier protein] + NADP+ <=> 3-Oxodecanoyl-[acp] + NADPH (R04534, EC 1.1.1.100). Catalysed by 3-oxoacyl-[acyl-carrier protein] reductase: WHN02_12775, fabG.
  Decanoyl-[acp] + Malonyl-[acyl-carrier protein] => 3-Oxododecanoyl-[acp]. Decanoyl-[acp] + Malonyl-[acyl-carrier protein] <=> 3-Oxododecanoyl-[acp] + CO2 + Acyl-carrier protein (R04963, EC 2.3.1.179). Catalysed by 3-oxoacyl-[acyl-carrier-protein] synthase II: fabF.
  3-Oxododecanoyl-[acp] => (3R)-3-Hydroxydodecanoyl-[acyl-carrier protein]. (3R)-3-Hydroxydodecanoyl-[acyl-carrier protein] + NADP+ <=> 3-Oxododecanoyl-[acp] + NADPH + H+ (R04964, EC 1.1.1.100). Catalysed by 3-oxoacyl-[acyl-carrier protein] reductase: WHN02_12775, fabG.
  Dodecanoyl-[acyl-carrier protein] + Malonyl-[acyl-carrier protein] => 3-Oxotetradecanoyl-[acp]. Dodecanoyl-[acyl-carrier protein] + Malonyl-[acyl-carrier protein] <=> 3-Oxotetradecanoyl-[acp] + CO2 + Acyl-carrier protein (R04726, EC 2.3.1.179). Catalysed by 3-oxoacyl-[acyl-carrier-protein] synthase II: fabF.
  3-Oxotetradecanoyl-[acp] => (3R)-3-Hydroxytetradecanoyl-[acyl-carrier protein]. (3R)-3-Hydroxytetradecanoyl-[acyl-carrier protein] + NADP+ <=> 3-Oxotetradecanoyl-[acp] + NADPH + H+ (R04566, EC 1.1.1.100). Catalysed by 3-oxoacyl-[acyl-carrier protein] reductase: WHN02_12775, fabG.
  Tetradecanoyl-[acp] + Malonyl-[acyl-carrier protein] => 3-Oxohexadecanoyl-[acp]. Tetradecanoyl-[acp] + Malonyl-[acyl-carrier protein] <=> 3-Oxohexadecanoyl-[acp] + CO2 + Acyl-carrier protein (R04968, EC 2.3.1.179). Catalysed by 3-oxoacyl-[acyl-carrier-protein] synthase II: fabF.
  3-Oxohexadecanoyl-[acp] => (3R)-3-Hydroxypalmitoyl-[acyl-carrier protein]. (3R)-3-Hydroxypalmitoyl-[acyl-carrier protein] + NADP+ <=> 3-Oxohexadecanoyl-[acp] + NADPH + H+ (R04543, EC 1.1.1.100). Catalysed by 3-oxoacyl-[acyl-carrier protein] reductase: WHN02_12775, fabG.
  Hexadecanoyl-[acp] => 3-Oxostearoyl-[acp]. Hexadecanoyl-[acp] + Malonyl-[acyl-carrier protein] <=> 3-Oxostearoyl-[acp] + Acyl-carrier protein + CO2 (R07762, EC 2.3.1.179). Catalysed by 3-oxoacyl-[acyl-carrier-protein] synthase II: fabF.
  3-Oxostearoyl-[acp] => (3R)-3-Hydroxyoctadecanoyl-[acyl-carrier protein]. 3-Oxostearoyl-[acp] + NADPH + H+ <=> (3R)-3-Hydroxyoctadecanoyl-[acyl-carrier protein] + NADP+ (R07763, EC 1.1.1.100). Catalysed by 3-oxoacyl-[acyl-carrier protein] reductase: WHN02_12775, fabG.
  Links Octadecanoyl-[acyl-carrier protein] and Oleoyl-[acyl-carrier protein]. Octadecanoyl-[acyl-carrier protein] + 2 Reduced ferredoxin + Oxygen + 2 H+ <=> Oleoyl-[acyl-carrier protein] + 2 Oxidized ferredoxin + 2 H2O (R03370, EC 1.14.19.2). Catalysed by acyl-[acyl-carrier protein] desaturase: WHN02_13685.
